Pathway: Peroxisome - Devosia sp. MC521
KEGG pathway devo04146
Organism: Devosia sp. MC521 (Prokaryotes > Bacteria > Alphaproteobacteria > Devosia)
Derived from the reference map by orthology, which does not show that the pathway is active here.
Class: Cellular Processes > Transport and catabolism

## Genes
* H4N61_14900: long-chain fatty acid--CoA ligase [K01897; EC 6.2.1.3]
* H4N61_11180: NADP-dependent isocitrate dehydrogenase [K00031; EC 1.1.1.42]
* H4N61_18085: catalase [K03781; EC 1.11.1.6]
* H4N61_03720: superoxide dismutase [K04564; EC 1.15.1.1]
